One subsystem of AGORA2 Campylobacter coli H8, a genome-scale metabolic model of Campylobacter coli H8, version 2.01: 7 reactions and 12 genes.

reaction | equation | compartment | EC | gene rule | PMID
2,2-iminodipropanoate:NAD+ oxidoreductase (L-alanine-forming) | Alanopine + H2O + NAD+ <=> L-alanine + H+ + NADH + Pyruvate | cytosol | - | metF | -
2,3-diaminopropanoate ammonia-lyase | 2,3-diaminopropionate + H2O <=> 2 Ammonium + Pyruvate | cytosol | - | WP_002841487.1 | -
Aminobutyraldehyde Dehydrogenase | 4-Aminobutanal + H2O + NAD+ => 4-Aminobutanoate + 2 H+ + NADH | cytosol | 1.2.1.-, 1.2.1.19, 1.2.1.3 | aldA or (CCO93_RS07820 or WP_002804984.1) or CCO93_RS07455 | -
4-Aminobutyraldehyde:nad[c]+ oxidoreductase | 4-Aminobutanal + H2O + NADP+ <=> 4-Aminobutanoate + 2 H+ + NADPH | cytosol | 1.2.1.3 | aldA | -
Aspartate 1-Decarboxylase | L-aspartate + H+ => beta-alanine + CO2 | cytosol | 4.1.1.11, 4.1.1.15 | (CCO93_RS05505 or WP_002810707.1) or (speA or CCO93_RS01875) | -
beta-Alanyl-CoA cmmonia-lyase | beta-Alanyl-CoA <=> H+ + Ammonium + acryloyl-CoA(4-) | cytosol | - | WP_002843310.1 or CCO93_RS03525 | -
Beta-Aminopropion Aldehyde:NAD+ Oxidoreductase | beta-Aminopropion aldehyde + H2O + NAD+ => beta-alanine + 2 H+ + NADH | cytosol | - | aldA or CCO93_RS07455 | -

Subsystem: Beta-alanine metabolism